One subsystem of KBase model GCF_000014285.1, a genome-scale metabolic model of Granulibacter bethesdensis CGDNIH1: 13 reactions and 18 genes.
The model file names no subsystems; reactions are grouped by the subsystem or pathway that their identifiers have in BiGG, VMH, KEGG or MetaCyc, so a group may be only a fragment of its pathway.

1. (S)-1-pyrroline-5-carboxylate:NAD+ oxidoreductase, EC 1.5.1.12
   2 H2O + NAD + 1-Pyrroline-5-carboxylate <-> NADH + L-Glutamate + H+  (cytosol)
   Genes: GBCGDNIH1_RS00555

2. L-glutamine:D-fructose-6-phosphate isomerase (deaminating), EC 2.6.1.16
   L-Glutamine + D-fructose-6-phosphate <-> L-Glutamate + D-Glucosamine phosphate  (cytosol)
   Genes: GBCGDNIH1_RS06345

3. L-Glutamate:ammonia ligase (ADP-forming), EC 6.3.1.2
   ATP + NH3 + L-Glutamate -> ADP + Phosphate + L-Glutamine + H+  (cytosol)
   Genes: GBCGDNIH1_RS10665 and GBCGDNIH1_RS04915

4. L-aspartate:L-glutamine amido-ligase (AMP-forming), EC 6.3.5.4
   H2O + ATP + L-Aspartate + L-Glutamine -> PPi + AMP + L-Glutamate + 2 H+ + L-Asparagine  (cytosol)
   Genes: GBCGDNIH1_RS10040

5. L-Aspartate:2-oxoglutarate aminotransferase, EC 2.6.1.1
   2-Oxoglutarate + L-Aspartate <-> L-Glutamate + Oxaloacetate  (cytosol)
   Genes: GBCGDNIH1_RS03655 and GBCGDNIH1_RS03660 and GBCGDNIH1_RS07315

6. L-glutamate 1-carboxy-lyase (4-aminobutanoate-forming), EC 4.1.1.15
   L-Glutamate + H+ -> CO2 + GABA  (cytosol)
   Genes: GBCGDNIH1_RS04770

7. L-Glutamate:NADP+ oxidoreductase (transaminating), EC 1.4.1.13
   NADP + 2 L-Glutamate <-> NADPH + 2-Oxoglutarate + L-Glutamine + H+  (cytosol)
   Genes: GBCGDNIH1_RS03590 and GBCGDNIH1_RS03595 and GBCGDNIH1_RS10670

8. L-Glutamine amidohydrolase, EC 3.5.1.2, 3.5.1.38, 6.3.5.4
   H2O + L-Glutamine -> NH3 + L-Glutamate  (cytosol)
   Genes: GBCGDNIH1_RS01475

9. L-Asparagine amidohydrolase, EC 3.5.1.1, 3.5.1.38
   H2O + L-Asparagine -> NH3 + L-Aspartate  (cytosol)
   Genes: GBCGDNIH1_RS02135

10. L-Aspartic acid:oxygen oxidoreductase (deaminating), EC 1.4.3.16, 1.4.3.2
   H2O + O2 + L-Aspartate -> NH3 + H2O2 + Oxaloacetate  (cytosol)
   Genes: GBCGDNIH1_RS03260

11. L-Citrulline:L-aspartate ligase (AMP-forming), EC 6.3.4.5
   ATP + L-Aspartate + Citrulline <-> PPi + AMP + 2 H+ + L-Argininosuccinate  (cytosol)
   Genes: GBCGDNIH1_RS01335

12. 2-(Nomega-L-arginino)succinate arginine-lyase (fumarate-forming), EC 4.3.2.1
   L-Argininosuccinate <-> L-Arginine + Fumarate  (cytosol)
   Genes: GBCGDNIH1_RS00650

13. Succinate-semialdehyde:NAD+ oxidoreductase, EC 1.2.1.16, 1.2.1.24
   H2O + NAD + 4-Oxobutanoate -> NADH + Succinate + 2 H+  (cytosol)
   Genes: GBCGDNIH1_RS07815

Genes: GBCGDNIH1_RS03260, GBCGDNIH1_RS10040, GBCGDNIH1_RS00650, GBCGDNIH1_RS06345, GBCGDNIH1_RS00555, GBCGDNIH1_RS07815, GBCGDNIH1_RS10665, GBCGDNIH1_RS04915, GBCGDNIH1_RS01475, GBCGDNIH1_RS03655, GBCGDNIH1_RS03660, GBCGDNIH1_RS07315, GBCGDNIH1_RS04770, GBCGDNIH1_RS01335, GBCGDNIH1_RS03590, GBCGDNIH1_RS03595, GBCGDNIH1_RS10670, GBCGDNIH1_RS02135

Subsystem: Alanine, aspartate and glutamate metabolism